Phenylobacterium-zucineum (paromita98/RECONSTRUCTION-OF-GENOME-SCALE-METABOLIC-MODEL): thiazole component of thiamine diphosphate biosynthesis II
Organism: Phenylobacterium zucineum
6 reactions and 3 genes.

reaction | equation | compartment | EC | gene rule | PMID
rxn00269_c0: glycine:oxygen oxidoreductase (deaminating) | H2O + O2 + Glycine => H2O2 + Glyoxalate + NH3 | cytosol | 1.4.3.3 | - | -
rxn04092_c0: D-alanine:oxygen oxidoreductase (deaminating) | H2O + O2 + D-Alanine => Pyruvate + H2O2 + NH3 | cytosol | 1.4.3.3 | - | -
rxn03909_c0: 1-Deoxy-D-xylulose-5-phosphate pyruvate-lyase (carboxylating) | Pyruvate + H+ + Glyceraldehyde3-phosphate => CO2 + 1-deoxy-D-xylulose5-phosphate | cytosol | 2.2.1.7, 4.1.3.37 | NC_011144_1_1004549_1006450 | -
rxn27289_c0: thiazole synthase | 1-deoxy-D-xylulose5-phosphate + C-terminal Gly-NH-CH(2)-C(O)SH residue + Iminoglycine => 2 H2O + (2R,5Z)-4-methyl-5-[2-(phosphonatooxy)ethylidene]-2,5-dihydro-1,3-thiazole-2-carboxylate + C-terminal Gly-Gly residue | cytosol | 2.8.1.10 | NC_011144_1_2072213_2071437 | -
rxn25837_c0: RXN-9787 | L-Cysteine + a [ThiI sulfur-carrier protein]-L-cysteine => L-Alanine + a ThiI persulfide | cytosol | 2.8.1.7 | NC_011144_1_1925467_1924274 | -
rxn25838_c0: RXN-9788 | 2 Reducedferredoxin + a ThiI persulfide + Adenylated-ThiS-Proteins => AMP + 2 Oxidizedferredoxin + a [ThiI sulfur-carrier protein]-L-cysteine + C-terminal Gly-NH-CH(2)-C(O)SH residue | cytosol | 2.8.1.7 | NC_011144_1_1925467_1924274 | -